Cardiolipin Biosynthesis CL(i-14:0/15:0/i-19:0/i-19:0) (SMP0681348)

Organism: Rattus norvegicus
Category: Metabolite Pathway / Metabolic
Propagated by homology from SMP0233237

Description
Cardiolipin (CL) is an important component of the inner mitochondrial membrane where it constitutes about 20% of the total lipid composition. It is essential for the optimal function of numerous enzymes that are involved in mitochondrial energy metabolism (Wikipedia). Cardiolipin biosynthesis occurs mainly in the mitochondria, but there also exists an alternative synthesis route for CDP-diacylglycerol that takes place in the endoplasmic reticulum. This second route may supplement this pathway. All membrane-localized enzymes are coloured dark green in the image. First, dihydroxyacetone phosphate (or glycerone phosphate) from glycolysis is used by the cytosolic enzyme glycerol-3-phosphate dehydrogenase [NAD(+)] to synthesize sn-glycerol 3-phosphate. Second, the mitochondrial outer membrane enzyme glycerol-3-phosphate acyltransferase esterifies an acyl-group to the sn-1 position of sn-glycerol 3-phosphate to form 1-acyl-sn-glycerol 3-phosphate (lysophosphatidic acid or LPA). Third, the enzyme 1-acyl-sn-glycerol-3-phosphate acyltransferase converts LPA into phosphatidic acid (PA or 1,2-diacyl-sn-glycerol 3-phosphate) by esterifying an acyl-group to the sn-2 position of the glycerol backbone. PA is then transferred to the inner mitochondrial membrane to continue cardiolipin synthesis. Fourth, magnesium-dependent phosphatidate cytidylyltransferase catalyzes the conversion of PA into CDP-diacylglycerol. Fifth, CDP-diacylglycerol--glycerol-3-phosphate 3-phosphatidyltransferase synthesizes phosphatidylglycerophosphate (PGP). Sixth, phosphatidylglycerophosphatase and protein-tyrosine phosphatase dephosphorylates PGP to form phosphatidylglycerol (PG). Last, cardiolipin synthase catalyzes the synthesis of cardiolipin by transferring a phosphatidyl group from a second CDP-diacylglycerol to PG. It requires a divalent metal cation cofactor.

References
PMID 15057822, PMID 22673903, PMID 15489334, PMID 15632090